AGORA2 Streptococcus agalactiae GB00555: Heme synthesis
Organism: Streptococcus agalactiae GB00555
7 reactions and 1 gene.

reaction | equation | compartment | EC | gene rule | PMID
FCLTc: Ferrochelatase, Cytosol | Fe2+ + Protoporphyrin → 2 H+ + Protoheme | cytosol | - | - | -
G1SAT: glutamate-1-semialdehyde aminotransferase | L-Glutamate 1-semialdehyde ⇌ 5-Amino-4-oxopentanoate | cytosol | 5.4.3.8 | - | -
PPBNGS: Porphobilinogen Synthase | 2 5-Amino-4-oxopentanoate → 2 H2O + H+ + Porphobilinogen | cytosol | 4.2.1.24 | - | -
HMBS: Hydroxymethylbilane Synthase | H2O + 4 Porphobilinogen → Hydroxymethylbilane + 4 Ammonium | cytosol | 2.5.1.61, 4.3.1.8 | - | -
UPP3S: Uroporphyrinogen-Iii Synthase | Hydroxymethylbilane → H2O + Uroporphyrinogen III | cytosol | 4.2.1.75 | - | -
UPPDC1: Uroporphyrinogen Decarboxylase (Uroporphyrinogen Iii) | 4 H+ + Uroporphyrinogen III → 4 CO2 + Coproporphyrinogen III | cytosol | 4.1.1.37 | - | -
CPPPGO: Coproporphyrinogen Oxidase (O2 Required) | Coproporphyrinogen III + 2 H+ + O2 → 2 CO2 + 2 H2O + Protoporphyrinogen IX | cytosol | 1.3.3.3 | SAG0328_RS119050 | -